Cardiolipin Biosynthesis CL(8:0/12:0/21:0/25:0) (SMP0668202)

Organism: Rattus norvegicus
Category: Metabolite Pathway / Metabolic
Propagated by homology from SMP0227204

Summary
Cardiolipin (CL) is an important component of the inner mitochondrial membrane where it constitutes about 20% of the total lipid composition. It is essential for the optimal function of numerous enzymes that are involved in mitochondrial energy metabolism (Wikipedia). Cardiolipin biosynthesis occurs mainly in the mitochondria, but there also exists an alternative synthesis route for CDP-diacylglycerol that takes place in the endoplasmic reticulum. This second route may supplement this pathway. All membrane-localized enzymes are coloured dark green in the image. First, dihydroxyacetone phosphate (or glycerone phosphate) from glycolysis is used by the cytosolic enzyme glycerol-3-phosphate dehydrogenase [NAD(+)] to synthesize sn-glycerol 3-phosphate. Second, the mitochondrial outer membrane enzyme glycerol-3-phosphate acyltransferase esterifies an acyl-group to the sn-1 position of sn-glycerol 3-phosphate to form 1-acyl-sn-glycerol 3-phosphate (lysophosphatidic acid or LPA). Third, the enzyme 1-acyl-sn-glycerol-3-phosphate acyltransferase converts LPA into phosphatidic acid (PA or 1,2-diacyl-sn-glycerol 3-phosphate) by esterifying an acyl-group to the sn-2 position of the glycerol backbone. PA is then transferred to the inner mitochondrial membrane to continue cardiolipin synthesis. Fourth, magnesium-dependent phosphatidate cytidylyltransferase catalyzes the conversion of PA into CDP-diacylglycerol. Fifth, CDP-diacylglycerol--glycerol-3-phosphate 3-phosphatidyltransferase synthesizes phosphatidylglycerophosphate (PGP). Sixth, phosphatidylglycerophosphatase and protein-tyrosine phosphatase dephosphorylates PGP to form phosphatidylglycerol (PG). Last, cardiolipin synthase catalyzes the synthesis of cardiolipin by transferring a phosphatidyl group from a second CDP-diacylglycerol to PG. It requires a divalent metal cation cofactor.

References
PMID 15057822, PMID 22673903, PMID 15489334, PMID 15632090